methionine synthesis, threonine synthesis in Arabidopsis thaliana
Subsystem of Arnold2014_WT_cold_Loopless (HAHerrmann/FluxSamplingCol0Fum2), a genome-scale metabolic model of Arabidopsis thaliana. It holds 3 reactions and 4 genes.

1. H-Ser dehydrogenase (HSerDHNADP_h), EC 1.1.1.3
   H+, proton + Nicotinamide adenine dinucleotide phosphate - reduced + Aspartate 4-semialdehyde => Homoserine + Nicotinamide adenine dinucleotide phosphate  (chloroplast)
   Genes: 4*(AK-HSDH I AK-HSDH II)

2. H-Ser kinase (HSerK_h), EC 2.7.1.39
   Homoserine + Adenosine triphosphate => H+, proton + Adenosine diphosphate + O-Phosphohomoserine  (chloroplast)
   Genes: HSK Closed in the default model.

3. H-Ser dehydrogenase (HSerDHNAD_h), EC 1.1.1.3
   H+, proton + Nicotinamide adenine dinucleotide - reduced + Aspartate 4-semialdehyde => Homoserine + Nicotinamide adenine dinucleotide  (chloroplast)
   Genes: 4*(AK-HSDH I AK-HSDH II)

Genes: 4*, AK-HSDH I, AK-HSDH II, HSK